One subsystem of Lactobacillus acetotolerans strain UBA1029 (Tjmoutinho/Lactobacillus), a genome-scale metabolic model of Lactobacillus acetotolerans: 8 reactions and 10 genes.
The model file names no subsystems; reactions are grouped by the subsystem or pathway that their identifiers have in BiGG, VMH, KEGG or MetaCyc, so a group may be only a fragment of its pathway.

1. alpha,alpha-Trehalose:orthophosphate beta-D-glucosyltransferase, EC 2.4.1.64
   Phosphate + TRHL <-> D-Glucose + beta-D-Glucose 1-phosphate  (cytosol)
   Genes: (1600_._10_._peg_._1055 or 1600_._10_._peg_._51 or 1600_._10_._peg_._52) and (1600_._10_._peg_._51 or 1600_._10_._peg_._52)

2. Maltose:phosphate 1-beta-D-glucosyltransferase, EC 2.4.1.8
   Phosphate + Maltose <-> D-Glucose + beta-D-Glucose 1-phosphate  (cytosol)
   Genes: (1600_._10_._peg_._1055 or 1600_._10_._peg_._51 or 1600_._10_._peg_._52) and (1600_._10_._peg_._51 or 1600_._10_._peg_._52)

3. alpha,alpha-Trehalose-6-phosphate phosphoglucohydrolase, EC 3.2.1.122, 3.2.1.93
   H2O + Trehalose 6-phosphate <-> D-Glucose + D-glucose-6-phosphate  (cytosol)
   Genes: 1600_._10_._peg_._274

4. Maltodextrin glucosidase (maltotriose), EC 2.4.1.8, 3.2.1.20
   H2O + Amylotriose <-> D-Glucose + Maltose  (cytosol)
   Genes: 1600_._10_._peg_._1053

5. maltose glucohydrolase, EC 3.2.1.20
   H2O + Maltose -> 2 D-Glucose  (cytosol)
   Genes: 1600_._10_._peg_._1053 or 1600_._10_._peg_._409 or 1600_._10_._peg_._1095

6. beta-D-Glucose 1-phosphate 1,6-phosphomutase, EC 5.4.2.6
   beta-D-Glucose 1-phosphate <-> beta-D-Glucose 6-phosphate  (cytosol)
   Genes: 1600_._10_._peg_._1056 or 1600_._10_._peg_._1056

7. 3-phospho-D-glyceroyl-phosphate:alpha-D-glucose-1-phosphate 6-phosphotransferase, EC 2.7.1.106
   H+ + Glucose-1-phosphate + 1,3-Bisphospho-D-glycerate <-> 3-Phosphoglycerate + alpha-D-glucose-1,6-biphosphate  (cytosol)
   Genes: 1600_._10_._peg_._30

8. Maltose-6'-phosphate 6-phosphoglucohydrolase, EC 3.2.1.122
   H2O + maltose-6-phosphate -> D-Glucose + D-glucose-6-phosphate  (cytosol)
   Genes: 1600_._10_._peg_._319

Genes: 1600_._10_._peg_._1053, 1600_._10_._peg_._409, 1600_._10_._peg_._1095, 1600_._10_._peg_._1055, 1600_._10_._peg_._51, 1600_._10_._peg_._52, 1600_._10_._peg_._30, 1600_._10_._peg_._1056, 1600_._10_._peg_._274, 1600_._10_._peg_._319

Subsystem: Starch and sucrose metabolism